AGORA 1.03 Ochrobactrum intermedium LMG 3301: Glycerophospholipid metabolism (part 2 of 2)
Organism: Ochrobactrum intermedium LMG 3301
182 reactions and 29 genes.

- Glycerol 3-phosphate + H+ + fa1coa,Iso-C14:0 CoA Isotetradecanoyl-CoA => 1-isotetradecanoyl-sn-glycerol 3-phosphate (12-methyl-tridecanoyl, iso-C14) + CoA in the cytosol. isotetradecanoyl-glycerol-3-phosphate O-acyltransferase, encoded by g.2725.peg.2183 and g.2725.peg.4048.
- 1-isotetradecanoyl-sn-glycerol 3-phosphate (12-methyl-tridecanoyl, iso-C14) + fa1coa,Iso-C14:0 CoA Isotetradecanoyl-CoA => CoA + H+ + 1,2-diisotetradecanoyl-sn-glycerol 3-phosphate (12-methyl-tridecanoyl, iso-C14) in the cytosol. isotetradecanoyl-1-acylglycerol-3-phosphate O-acyltransferase, encoded by g.2725.peg.1718 or g.2725.peg.1898 or g.2725.peg.1856.
- CTP + H+ + 1,2-diisotetradecanoyl-sn-glycerol 3-phosphate (12-methyl-tridecanoyl, iso-C14) => CDP-1,2-diisotetradecanoylglycerol (12-methyl-tridecanoyl, iso-C14) + Diphosphate in the cytosol. isotetradecanoyl-phosphatidate cytidylyltransferase, encoded by g.2725.peg.579 or g.2725.peg.1984.
- CDP-1,2-diisotetradecanoylglycerol (12-methyl-tridecanoyl, iso-C14) + Glycerol 3-phosphate => CMP + H+ + Phosphatidylglycerophosphate (12-methyltridecanoyl, iso-C14) in the cytosol. isotetradecanoyl-CDPdiacylglycerolsn-glycerol-3-phosphate 3-phosphatidyltransferase, encoded by g.2725.peg.1745 or g.2725.peg.4212.
- H2O + Phosphatidylglycerophosphate (12-methyltridecanoyl, iso-C14) => Phosphatidylglycerol (12-methyltridecanoyl, iso-C14) + phosphate in the cytosol. isotetradecanoyl-Phosphatidylglycerophosphate phosphohydrolase, encoded by g.2725.peg.4425.
- CDP-1,2-diisotetradecanoylglycerol (12-methyl-tridecanoyl, iso-C14) + L-serine => CMP + H+ + Phosphatidylserine (12-methyl-tridecanoyl, iso-C14) in the cytosol. isotetradecanoyl-CDPdiacylglycerol-serine O-phosphatidyltransferase, encoded by g.2725.peg.4429.
- H+ + Phosphatidylserine (12-methyl-tridecanoyl, iso-C14) => CO2 + Phosphatidylethanolamine (12-methyl-tridecanoyl, iso-C14) in the cytosol. isotetradecanoyl-phosphatidylserine decarboxylase, encoded by g.2725.peg.4443.
- Glycerol 3-phosphate + H+ + fa3coa,Iso-C15:0 CoA Isopentadecanoyl-CoA => 1-isopentadecanoyl-sn-glycerol 3-phosphate (13-methyl-tetradecanoyl, iso-C15) + CoA in the cytosol. isopentadecanoyl-glycerol-3-phosphate O-acyltransferase, encoded by g.2725.peg.2183 and g.2725.peg.4048.
- 1-isopentadecanoyl-sn-glycerol 3-phosphate (13-methyl-tetradecanoyl, iso-C15) + fa3coa,Iso-C15:0 CoA Isopentadecanoyl-CoA => CoA + H+ + 1,2-diisopentadecanoyl-sn-glycerol 3-phosphate (13-methyl-tetradecanoyl, iso-C15) in the cytosol. isopentadecanoyl-1-acylglycerol-3-phosphate O-acyltransferase, encoded by g.2725.peg.1856 or g.2725.peg.1718 or g.2725.peg.1898.
- CTP + H+ + 1,2-diisopentadecanoyl-sn-glycerol 3-phosphate (13-methyl-tetradecanoyl, iso-C15) => CDP-1,2-diisopentadecanoylglycerol (13-methyl-tetradecanoyl, iso-C15) + Diphosphate in the cytosol. isopentadecanoyl-phosphatidate cytidylyltransferase, encoded by g.2725.peg.579 or g.2725.peg.1984.
- CDP-1,2-diisopentadecanoylglycerol (13-methyl-tetradecanoyl, iso-C15) + Glycerol 3-phosphate => CMP + H+ + Phosphatidylglycerophosphate (13-methyltetradecanoyl, iso-C15) in the cytosol. isopentadecanoyl-CDPdiacylglycerolsn-glycerol-3-phosphate 3-phosphatidyltransferase, encoded by g.2725.peg.4212 or g.2725.peg.1745.
- H2O + Phosphatidylglycerophosphate (13-methyltetradecanoyl, iso-C15) => Phosphatidylglycerol (13-methyltetradecanoyl, iso-C15) + phosphate in the cytosol. isopentadecanoyl-Phosphatidylglycerophosphate phosphohydrolase, encoded by g.2725.peg.4425.
- CDP-1,2-diisopentadecanoylglycerol (13-methyl-tetradecanoyl, iso-C15) + L-serine => CMP + H+ + Phosphatidylserine (13-methyl-tetradecanoyl, iso-C15) in the cytosol. isopentadecanoyl-CDPdiacylglycerol-serine O-phosphatidyltransferase, encoded by g.2725.peg.4429.
- H+ + Phosphatidylserine (13-methyl-tetradecanoyl, iso-C15) => CO2 + Phosphatidylethanolamine (13-methyl-tetradecanoyl, iso-C15) in the cytosol. isopentadecanoyl-phosphatidylserine decarboxylase, encoded by g.2725.peg.4443.
- Glycerol 3-phosphate + H+ + fa6coa,Iso-C16:0 CoA Isohexadecanoyl-CoA => 1-isohexadecanoyl-sn-glycerol 3-phosphate (14-methyl-pentadecanoyl, iso-C16) + CoA in the cytosol. isohexadecanoyl-glycerol-3-phosphate O-acyltransferase, encoded by g.2725.peg.2183 and g.2725.peg.4048.
- 1-isohexadecanoyl-sn-glycerol 3-phosphate (14-methyl-pentadecanoyl, iso-C16) + fa6coa,Iso-C16:0 CoA Isohexadecanoyl-CoA => CoA + H+ + 1,2-diisohexadecanoyl-sn-glycerol 3-phosphate (14-methyl-pentadecanoyl, iso-C16) in the cytosol. isohexadecanoyl-1-acylglycerol-3-phosphate O-acyltransferase, encoded by g.2725.peg.1718 or g.2725.peg.1898 or g.2725.peg.1856.
- CTP + H+ + 1,2-diisohexadecanoyl-sn-glycerol 3-phosphate (14-methyl-pentadecanoyl, iso-C16) => CDP-1,2-diisohexadecanoylglycerol (14-methyl-pentadecanoyl, iso-C16) + Diphosphate in the cytosol. isohexadecanoyl-phosphatidate cytidylyltransferase, encoded by g.2725.peg.1984 or g.2725.peg.579.
- CDP-1,2-diisohexadecanoylglycerol (14-methyl-pentadecanoyl, iso-C16) + Glycerol 3-phosphate => CMP + H+ + Phosphatidylglycerophosphate (14-methylpentadecanoyl, iso-C16) in the cytosol. isohexadecanoyl-CDPdiacylglycerolsn-glycerol-3-phosphate 3-phosphatidyltransferase, encoded by g.2725.peg.1745 or g.2725.peg.4212.
- H2O + Phosphatidylglycerophosphate (14-methylpentadecanoyl, iso-C16) => Phosphatidylglycerol (14-methylpentadecanoyl, iso-C16) + phosphate in the cytosol. isohexadecanoyl-Phosphatidylglycerophosphate phosphohydrolase, encoded by g.2725.peg.4425.
- CDP-1,2-diisohexadecanoylglycerol (14-methyl-pentadecanoyl, iso-C16) + L-serine => CMP + H+ + Phosphatidylserine (14-methyl-pentadecanoyl, iso-C16) in the cytosol. isohexadecanoyl-CDPdiacylglycerol-serine O-phosphatidyltransferase, encoded by g.2725.peg.4429.
- H+ + Phosphatidylserine (14-methyl-pentadecanoyl, iso-C16) => CO2 + Phosphatidylethanolamine (14-methyl-pentadecanoyl, iso-C16) in the cytosol. isohexadecanoyl-phosphatidylserine decarboxylase, encoded by g.2725.peg.4443.
- Glycerol 3-phosphate + fa11coa, Iso-C17:0 CoA Isoheptadecanoyl-CoA => 1-isoheptadecanoyl-sn-glycerol 3-phosphate (15-methyl-hexadecanoyl, iso-C17) + CoA in the cytosol. isoheptadecanoyl-glycerol-3-phosphate O-acyltransferase, encoded by g.2725.peg.4048 and g.2725.peg.2183.
- 1-isoheptadecanoyl-sn-glycerol 3-phosphate (15-methyl-hexadecanoyl, iso-C17) + fa11coa, Iso-C17:0 CoA Isoheptadecanoyl-CoA => CoA + 1,2-diisoheptadecanoyl-sn-glycerol 3-phosphate (15-methyl-hexadecanoyl, iso-C17) in the cytosol. isoheptadecanoyl-1-acylglycerol-3-phosphate O-acyltransferase, encoded by g.2725.peg.1718 or g.2725.peg.1898 or g.2725.peg.1856.
- CTP + H+ + 1,2-diisoheptadecanoyl-sn-glycerol 3-phosphate (15-methyl-hexadecanoyl, iso-C17) => CDP-1,2-diisoheptadecanoylglycerol (15-methyl-hexadecanoyl, iso-C17) + Diphosphate in the cytosol. isoheptadecanoyl-phosphatidate cytidylyltransferase, encoded by g.2725.peg.579 or g.2725.peg.1984.
- CDP-1,2-diisoheptadecanoylglycerol (15-methyl-hexadecanoyl, iso-C17) + Glycerol 3-phosphate => CMP + H+ + Phosphatidylglycerophosphate (15-methyl-hexadecanoyl, iso-C17) in the cytosol. isoheptadecanoyl-CDPdiacylglycerolsn-glycerol-3-phosphate 3-phosphatidyltransferase, encoded by g.2725.peg.4212 or g.2725.peg.1745.
- H2O + Phosphatidylglycerophosphate (15-methyl-hexadecanoyl, iso-C17) => Phosphatidylglycerol (15-methyl-hexadecanoyl, iso-C17) + phosphate in the cytosol. isoheptadecanoyl-Phosphatidylglycerophosphate phosphohydrolase, encoded by g.2725.peg.4425.
- CDP-1,2-diisoheptadecanoylglycerol (15-methyl-hexadecanoyl, iso-C17) + L-serine => CMP + H+ + Phosphatidylserine (15-methyl-hexadecanoyl, iso-C17) in the cytosol. isoheptadecanoyl-CDPdiacylglycerol-serine O-phosphatidyltransferase, encoded by g.2725.peg.4429.
- H+ + Phosphatidylserine (15-methyl-hexadecanoyl, iso-C17) => CO2 + Phosphatidylethanolamine (15-methyl-hexadecanoyl, iso-C17) in the cytosol. isoheptadecanoyl-phosphatidylserine decarboxylase, encoded by g.2725.peg.4443.
- Glycerol 3-phosphate + NAD+ <=> Dihydroxyacetone phosphate + H+ + NADH in the cytosol. Glycerol-3-Phosphate Dehydrogenase (NAD) (EC 1.1.1.8, 1.1.1.94), encoded by g.2725.peg.1726 or g.2725.peg.1726.
- Glycerol 3-phosphate + NADP+ <=> Dihydroxyacetone phosphate + H+ + NADPH in the cytosol. glycerol-3-phosphate dehydrogenase (NADP) (EC 1.1.1.94), encoded by g.2725.peg.1726 or g.2725.peg.1726.
- Glycerol 3-phosphate + Ubiquinone-8 => Dihydroxyacetone phosphate + Ubiquinol-8 in the cytosol. glycerol-3-phosphate dehydrogenase (ubiquinone-8), encoded by g.2725.peg.1181.
- Glycerol 3-phosphate + Menaquinone 8 => Dihydroxyacetone phosphate + Menaquinol 8 in the cytosol. glycerol-3-phosphate dehydrogenase (menaquinone-8), encoded by g.2725.peg.1181.
- 2-Demethylmenaquinone 8 + Glycerol 3-phosphate => 2-Demethylmenaquinol 8 + Dihydroxyacetone phosphate in the cytosol. glycerol-3-phosphate dehydrogenase (demethylmenaquinone-8) (EC 1.1.99.5), encoded by g.2725.peg.1181.
- FAD + Glycerol 3-phosphate => Dihydroxyacetone phosphate + FADH2 in the cytosol. glycerol 3 phosphate dehydrogenase FAD irreversible, encoded by g.2725.peg.1181 or g.2725.peg.1874.
- CDP-1,2-ditetradecanoylglycerol + L-serine => CMP + H+ + phosphatidylserine (ditetradecanoyl, n-C14:0) in the cytosol. Phosphatidylserine syntase (n-C14:0), encoded by g.2725.peg.4429.
- H+ + phosphatidylserine (ditetradecanoyl, n-C14:0) => CO2 + phosphatidylethanolamine (ditetradecanoyl, n-C14:0) in the cytosol. Phosphatidylserine decarboxylase (n-C14:0), encoded by g.2725.peg.4443.
- 1,2-Diacyl-sn-glycerol (didodecanoyl, n-C12:0) + ATP => ADP + H+ + 1,2-didodecanoyl-sn-glycerol 3-phosphate in the cytosol. diacylglycerol kinase (n-C12:0), encoded by g.2725.peg.409.
- 1,2-Diacyl-sn-glycerol (ditetradecanoyl, n-C14:0) + ATP => ADP + H+ + 1,2-ditetradecanoyl-sn-glycerol 3-phosphate in the cytosol. diacylglycerol kinase (n-C14:0), encoded by g.2725.peg.409.
- 1,2-Diacyl-sn-glycerol (ditetradec-7-enoyl, n-C14:1) + ATP => ADP + H+ + 1,2-ditetradec-7-enoyl-sn-glycerol 3-phosphate in the cytosol. diacylglycerol kinase (n-C14:1), encoded by g.2725.peg.409.
- 1,2-Diacyl-sn-glycerol (dihexadecanoyl, n-C16:0) + ATP => ADP + H+ + 1,2-dihexadecanoyl-sn-glycerol 3-phosphate in the cytosol. diacylglycerol kinase (n-C16:0) (EC 2.7.1.107), encoded by g.2725.peg.409.
- 1,2-Diacyl-sn-glycerol (dihexadec-9-enoyl, n-C16:1) + ATP => ADP + H+ + 1,2-dihexadec-9-enoyl-sn-glycerol 3-phosphate in the cytosol. diacylglycerol kinase (n-C16:1), encoded by g.2725.peg.409.
- 1,2-Diacyl-sn-glycerol (dioctadecanoyl, n-C18:0) + ATP => ADP + H+ + 1,2-dioctadecanoyl-sn-glycerol 3-phosphate in the cytosol. diacylglycerol kinase (n-C18:0), encoded by g.2725.peg.409.
- 1,2-Diacyl-sn-glycerol (dioctadec-11-enoyl, n-C18:1) + ATP => ADP + H+ + 1,2-dioctadec-11-enoyl-sn-glycerol 3-phosphate in the cytosol. diacylglycerol kinase (n-C18:1), encoded by g.2725.peg.409.
- ATP + glycerone => ADP + Dihydroxyacetone phosphate + H+ in the cytosol. dihydroxyacetone kinase (EC 2.7.1.29), encoded by g.2725.peg.3386 or (g.2725.peg.3053 or g.2725.peg.3265) or (g.2725.peg.3825 or g.2725.peg.3547).
- sn-Glycero-3-phosphocholine + H2O => Choline + Glycerol 3-phosphate + H+ in the cytosol. Glycerophosphodiester Phosphodiesterase (Glycerophosphocholine) (EC 3.1.4.2, 3.1.4.46), encoded by g.2725.peg.618.
- 1,2-Dianteisoheptadecanoyl-sn-glycerol + ATP => ADP + H+ + 1,2-dianteisoheptadecanoyl-sn-glycerol 3-phosphate (14-methyl-hexadecanoyl, anteiso-C17) in the cytosol. anteisoheptadecanoyl-Diacylglycerol kinase, encoded by g.2725.peg.409.
- 1,2-Dianteisopentadecanoyl-sn-glycerol + ATP => ADP + H+ + 1,2-dianteisopentadecanoyl-sn-glycerol 3-phosphate (12-methyl-tetradecanoyl, anteiso-C15) in the cytosol. anteisopentadecanoyl-Diacylglycerol kinase, encoded by g.2725.peg.409.
- 1,2-Diisoheptadecanoyl-sn-glycerol + ATP => ADP + H+ + 1,2-diisoheptadecanoyl-sn-glycerol 3-phosphate (15-methyl-hexadecanoyl, iso-C17) in the cytosol. isoheptadecanoyl-Diacylglycerol kinase, encoded by g.2725.peg.409.
- 1,2-Diisohexadecanoyl-sn-glycerol + ATP => ADP + H+ + 1,2-diisohexadecanoyl-sn-glycerol 3-phosphate (14-methyl-pentadecanoyl, iso-C16) in the cytosol. isohexadecanoyl-Diacylglycerol kinase, encoded by g.2725.peg.409.
- 1,2-Diisopentadecanoyl-sn-glycerol + ATP => ADP + H+ + 1,2-diisopentadecanoyl-sn-glycerol 3-phosphate (13-methyl-tetradecanoyl, iso-C15) in the cytosol. isopentadecanoyl-Diacylglycerol kinase, encoded by g.2725.peg.409.
- 1,2-Diisotetradecanoyl-sn-glycerol + ATP => ADP + H+ + 1,2-diisotetradecanoyl-sn-glycerol 3-phosphate (12-methyl-tridecanoyl, iso-C14) in the cytosol. isotetradecanoyl-Diacylglycerol kinase, encoded by g.2725.peg.409.
- 1-Acyl-sn-glycero-3-phosphoethanolamine (n-C12:0) + H2O => laurate + sn-Glycero-3-phosphoethanolamine + H+ in the cytosol. Lysophospholipase L1 (2-acylglycerophosphoethanolamine, n-C12:0), encoded by (g.2725.peg.604 or g.2725.peg.1951) or g.2725.peg.3903.
- sn-Glycero-3-phosphoethanolamine + H2O => Ethanolamine + Glycerol 3-phosphate + H+ in the cytosol. Glycerophosphodiester phosphodiesterase (Glycerophosphoethanolamine) (EC 3.1.4.2, 3.1.4.46), encoded by g.2725.peg.618.
- 1-Acyl-sn-glycero-3-phosphoethanolamine (n-C14:0) + H2O => sn-Glycero-3-phosphoethanolamine + H+ + tetradecanoate (n-C14:0) in the cytosol. Lysophospholipase L1 (2-acylglycerophosphoethanolamine, n-C14:0), encoded by (g.2725.peg.604 or g.2725.peg.1951) or g.2725.peg.3903.
- 1-Acyl-sn-glycero-3-phosphoethanolamine (n-C14:1) + H2O => sn-Glycero-3-phosphoethanolamine + H+ + tetradecenoate (n-C14:1) in the cytosol. Lysophospholipase L1 (2-acylglycerophosphoethanolamine, n-C14:1), encoded by (g.2725.peg.604 or g.2725.peg.1951) or g.2725.peg.3903.
- 1-Acyl-sn-glycero-3-phosphoethanolamine (n-C16:0) + H2O => sn-Glycero-3-phosphoethanolamine + H+ + Hexadecanoate (n-C16:0) in the cytosol. Lysophospholipase L1 (2-acylglycerophosphoethanolamine, n-C16:0), encoded by (g.2725.peg.604 or g.2725.peg.1951) or g.2725.peg.3903.
- 1-Acyl-sn-glycero-3-phosphoethanolamine (n-C16:1) + H2O => sn-Glycero-3-phosphoethanolamine + H+ + Hexadecenoate (n-C16:1) in the cytosol. Lysophospholipase L1 (2-acylglycerophosphoethanolamine, n-C16:1), encoded by (g.2725.peg.1951 or g.2725.peg.604) or g.2725.peg.3903.
- 1-Acyl-sn-glycero-3-phosphoethanolamine (n-C18:0) + H2O => sn-Glycero-3-phosphoethanolamine + H+ + octadecanoate (n-C18:0) in the cytosol. Lysophospholipase L1 (2-acylglycerophosphoethanolamine, n-C18:0), encoded by (g.2725.peg.1951 or g.2725.peg.604) or g.2725.peg.3903.
- 1-Acyl-sn-glycero-3-phosphoethanolamine (n-C18:1) + H2O => sn-Glycero-3-phosphoethanolamine + H+ + octadecenoate (n-C18:1) in the cytosol. Lysophospholipase L1 (2-acylglycerophosphoethanolamine, n-C18:1), encoded by (g.2725.peg.1951 or g.2725.peg.604) or g.2725.peg.3903.
- 1-Acyl-sn-glycero-3-phosphoglycerol (n-C12:0) + H2O => laurate + Glycerophosphoglycerol + H+ in the cytosol. Lysophospholipase L1 (2-acylglycerophosphoglycerol, n-C12:0), encoded by (g.2725.peg.1951 or g.2725.peg.604) or g.2725.peg.3903.
- Glycerophosphoglycerol + H2O => Glycerol 3-phosphate + Glycerol + H+ in the cytosol. Glycerophosphodiester phosphodiesterase (Glycerophosphoglycerol) (EC 3.1.4.46), encoded by g.2725.peg.618.
- 1-Acyl-sn-glycero-3-phosphoglycerol (n-C14:0) + H2O => Glycerophosphoglycerol + H+ + tetradecanoate (n-C14:0) in the cytosol. Lysophospholipase L1 (2-acylglycerophosphoglycerol, n-C14:0), encoded by (g.2725.peg.1951 or g.2725.peg.604) or g.2725.peg.3903.
- 1-Acyl-sn-glycero-3-phosphoglycerol (n-C14:1) + H2O => Glycerophosphoglycerol + H+ + tetradecenoate (n-C14:1) in the cytosol. Lysophospholipase L1 (2-acylglycerophosphoglycerol, n-C14:1), encoded by (g.2725.peg.604 or g.2725.peg.1951) or g.2725.peg.3903.
- 1-Acyl-sn-glycero-3-phosphoglycerol (n-C16:0) + H2O => Glycerophosphoglycerol + H+ + Hexadecanoate (n-C16:0) in the cytosol. Lysophospholipase L1 (2-acylglycerophosphoglycerol, n-C16:0), encoded by (g.2725.peg.1951 or g.2725.peg.604) or g.2725.peg.3903.
- 1-Acyl-sn-glycero-3-phosphoglycerol (n-C16:1) + H2O => Glycerophosphoglycerol + H+ + Hexadecenoate (n-C16:1) in the cytosol. Lysophospholipase L1 (2-acylglycerophosphoglycerol, n-C16:1), encoded by (g.2725.peg.604 or g.2725.peg.1951) or g.2725.peg.3903.
- 1-Acyl-sn-glycero-3-phosphoglycerol (n-C18:0) + H2O => Glycerophosphoglycerol + H+ + octadecanoate (n-C18:0) in the cytosol. Lysophospholipase L1 (2-acylglycerophosphoglycerol, n-C18:0), encoded by (g.2725.peg.1951 or g.2725.peg.604) or g.2725.peg.3903.
- 1-Acyl-sn-glycero-3-phosphoglycerol (n-C18:1) + H2O => Glycerophosphoglycerol + H+ + octadecenoate (n-C18:1) in the cytosol. Lysophospholipase L1 (2-acylglycerophosphoglycerol, n-C18:1), encoded by (g.2725.peg.604 or g.2725.peg.1951) or g.2725.peg.3903.
- 2-dodecanoyl-sn-glycerol 3-phosphate + H2O => laurate + Glycerol 3-phosphate + 2 H+ in the cytosol. Lysophospholipase L2 (2-acylglycerophosphotidate, n-C12:0) (EC 3.1.1.5), encoded by (g.2725.peg.604 or g.2725.peg.1951) or g.2725.peg.3903.
- 2-tetradecanoyl-sn-glycerol 3-phosphate + H2O => Glycerol 3-phosphate + 2 H+ + tetradecanoate (n-C14:0) in the cytosol. Lysophospholipase L2 (2-acylglycerophosphotidate, n-C14:0) (EC 3.1.1.5), encoded by (g.2725.peg.1951 or g.2725.peg.604) or g.2725.peg.3903.
- 2-tetradec-7-enoyl-sn-glycerol 3-phosphate + H2O => Glycerol 3-phosphate + 2 H+ + tetradecenoate (n-C14:1) in the cytosol. Lysophospholipase L2 (2-acylglycerophosphotidate, n-C14:1) (EC 3.1.1.5), encoded by (g.2725.peg.604 or g.2725.peg.1951) or g.2725.peg.3903.
- 2-hexadecanoyl-sn-glycerol 3-phosphate + H2O => Glycerol 3-phosphate + 2 H+ + Hexadecanoate (n-C16:0) in the cytosol. Lysophospholipase L2 (2-acylglycerophosphotidate, n-C16:0) (EC 3.1.1.5), encoded by (g.2725.peg.1951 or g.2725.peg.604) or g.2725.peg.3903.
- 2-hexadec-9-enoyl-sn-glycerol 3-phosphate + H2O => Glycerol 3-phosphate + 2 H+ + Hexadecenoate (n-C16:1) in the cytosol. Lysophospholipase L2 (2-acylglycerophosphotidate, n-C16:1), encoded by (g.2725.peg.604 or g.2725.peg.1951) or g.2725.peg.3903.
- 2-octadecanoyl-sn-glycerol 3-phosphate + H2O => Glycerol 3-phosphate + 2 H+ + octadecanoate (n-C18:0) in the cytosol. Lysophospholipase L2 (2-acylglycerophosphotidate, n-C18:0) (EC 3.1.1.5), encoded by (g.2725.peg.1951 or g.2725.peg.604) or g.2725.peg.3903.
- 2-octadec-11-enoyl-sn-glycerol 3-phosphate + H2O => Glycerol 3-phosphate + 2 H+ + octadecenoate (n-C18:1) in the cytosol. Lysophospholipase L2 (2-acylglycerophosphotidate, n-C18:1), encoded by (g.2725.peg.1951 or g.2725.peg.604) or g.2725.peg.3903.
- 2-Acyl-sn-glycero-3-phosphoethanolamine (n-C12:0) + H2O => laurate + sn-Glycero-3-phosphoethanolamine + H+ in the cytosol. Lysophospholipase L2 (2-acylglycerophosphoethanolamine, n-C12:0), encoded by (g.2725.peg.604 or g.2725.peg.1951) or g.2725.peg.3903.
- 2-Acyl-sn-glycero-3-phosphoethanolamine (n-C14:0) + H2O => sn-Glycero-3-phosphoethanolamine + H+ + tetradecanoate (n-C14:0) in the cytosol. Lysophospholipase L2 (2-acylglycerophosphoethanolamine, n-C14:0), encoded by (g.2725.peg.1951 or g.2725.peg.604) or g.2725.peg.3903.
- 2-Acyl-sn-glycero-3-phosphoethanolamine (n-C14:1) + H2O => sn-Glycero-3-phosphoethanolamine + H+ + tetradecenoate (n-C14:1) in the cytosol. Lysophospholipase L2 (2-acylglycerophosphoethanolamine, n-C14:1), encoded by (g.2725.peg.1951 or g.2725.peg.604) or g.2725.peg.3903.
- 2-Acyl-sn-glycero-3-phosphoethanolamine (n-C16:0) + H2O => sn-Glycero-3-phosphoethanolamine + H+ + Hexadecanoate (n-C16:0) in the cytosol. Lysophospholipase L2 (2-acylglycerophosphoethanolamine, n-C16:0) (EC 3.1.1.5), encoded by (g.2725.peg.1951 or g.2725.peg.604) or g.2725.peg.3903.
- 2-Acyl-sn-glycero-3-phosphoethanolamine (n-C16:1) + H2O => sn-Glycero-3-phosphoethanolamine + H+ + Hexadecenoate (n-C16:1) in the cytosol. Lysophospholipase L2 (2-acylglycerophosphoethanolamine, n-C16:1), encoded by (g.2725.peg.1951 or g.2725.peg.604) or g.2725.peg.3903.
- 2-Acyl-sn-glycero-3-phosphoethanolamine (n-C18:0) + H2O => sn-Glycero-3-phosphoethanolamine + H+ + octadecanoate (n-C18:0) in the cytosol. Lysophospholipase L2 (2-acylglycerophosphoethanolamine, n-C18:0) (EC 3.1.1.5), encoded by (g.2725.peg.604 or g.2725.peg.1951) or g.2725.peg.3903.
- 2-Acyl-sn-glycero-3-phosphoethanolamine (n-C18:1) + H2O => sn-Glycero-3-phosphoethanolamine + H+ + octadecenoate (n-C18:1) in the cytosol. Lysophospholipase L2 (2-acylglycerophosphoethanolamine, n-C18:1), encoded by (g.2725.peg.1951 or g.2725.peg.604) or g.2725.peg.3903.
- 2-Acyl-sn-glycero-3-phosphoglycerol (n-C12:0) + H2O => laurate + Glycerophosphoglycerol + H+ in the cytosol. Lysophospholipase L2 (2-acylglycerophosphoglycerol, n-C12:0), encoded by (g.2725.peg.604 or g.2725.peg.1951) or g.2725.peg.3903.
- 2-Acyl-sn-glycero-3-phosphoglycerol (n-C14:0) + H2O => Glycerophosphoglycerol + H+ + tetradecanoate (n-C14:0) in the cytosol. Lysophospholipase L2 (2-acylglycerophosphoglycerol, n-C14:0), encoded by (g.2725.peg.604 or g.2725.peg.1951) or g.2725.peg.3903.
- 2-Acyl-sn-glycero-3-phosphoglycerol (n-C14:1) + H2O => Glycerophosphoglycerol + H+ + tetradecenoate (n-C14:1) in the cytosol. Lysophospholipase L2 (2-acylglycerophosphoglycerol, n-C14:1), encoded by (g.2725.peg.604 or g.2725.peg.1951) or g.2725.peg.3903.
- 2-Acyl-sn-glycero-3-phosphoglycerol (n-C16:0) + H2O => Glycerophosphoglycerol + H+ + Hexadecanoate (n-C16:0) in the cytosol. Lysophospholipase L2 (2-acylglycerophosphoglycerol, n-C16:0), encoded by (g.2725.peg.604 or g.2725.peg.1951) or g.2725.peg.3903.
- 2-Acyl-sn-glycero-3-phosphoglycerol (n-C16:1) + H2O => Glycerophosphoglycerol + H+ + Hexadecenoate (n-C16:1) in the cytosol. Lysophospholipase L2 (2-acylglycerophosphoglycerol, n-C16:1), encoded by (g.2725.peg.604 or g.2725.peg.1951) or g.2725.peg.3903.
- 2-Acyl-sn-glycero-3-phosphoglycerol (n-C18:0) + H2O => Glycerophosphoglycerol + H+ + octadecanoate (n-C18:0) in the cytosol. Lysophospholipase L2 (2-acylglycerophosphoglycerol, n-C18:0), encoded by (g.2725.peg.1951 or g.2725.peg.604) or g.2725.peg.3903.
- 2-Acyl-sn-glycero-3-phosphoglycerol (n-C18:1) + H2O => Glycerophosphoglycerol + H+ + octadecenoate (n-C18:1) in the cytosol. Lysophospholipase L2 (2-acylglycerophosphoglycerol, n-C18:1), encoded by (g.2725.peg.1951 or g.2725.peg.604) or g.2725.peg.3903.
- CTP + O-phosphonatoethanaminium(1-) + H+ => CDP-ethanolamine(1-) + Diphosphate in the cytosol. Phosphoethanolamine Cytidyltransferase (EC 2.7.7.14), encoded by g.2725.peg.1555.